CHONDROITIN SULFATE DEGRADATION in an organism or community that the file does not name
Subsystem of reduced_model_CF_ZeLa_P6_Bio144 (LewisLabUCSD/iCHO3K), a genome-scale metabolic model of an organism or community that the file does not name. It holds 44 reactions and 13 genes.

- h2o + chondroitin sulfate a (galnac4s-glca) proteoglycan => protein-linked serine residue (glycosaminoglycan attachment site) + chondroitin sulfate a (galnac4s-glca), free chain in the lysosome. chondroitin sulfate A proteoglycan protease, lysosome (endosome), encoded by Hyal1.
- 2 h2o + chondroitin sulfate a (galnac4s-glca), free chain => proton + sulfate + n-acetyl-d-galactosamine + chondroitin sulfate a (galnac4s-glca), degradation product 2 in the lysosome. Beta-N-Acetylhexosaminidase A, Lysosomal, encoded by Hexa or (Hexa and LOC100756663 and LOC100756951 and LOC100766960).
- h2o + chondroitin sulfate a (galnac4s-glca), degradation product 2 => d-glucuronate + chondroitin sulfate a (galnac4s-glca), degradation product 3 in the lysosome. beta-glucuronidase, lysosomal, encoded by Gusb.
- h2o + chondroitin sulfate a (galnac4s-glca), degradation product 3 <=> proton + sulfate + chondroitin sulfate a (galnac4s-glca), degradation product 4 in the lysosome. N-acetylgalactosamine-4-sulfatase, lysosomal, encoded by Arsb.
- h2o + chondroitin sulfate a (galnac4s-glca), degradation product 4 => n-acetyl-d-galactosamine + chondroitin sulfate a (galnac4s-glca), degradation product 5 in the lysosome. beta-N-acetylhexosaminidase, lysosomal, encoded by Hexa or (Hexa and LOC100756663 and LOC100756951 and LOC100766960).
- 4 h2o + chondroitin sulfate a (galnac4s-glca), degradation product 5 => proton + 2 d-galactose + d-glucuronate + sulfate + aldehydo-d-xylose in the lysosome. degradation of proteoglycan linkage region, lysosomal, no gene assigned.
- h2o + chondroitin sulfate a (galnac4s-glca), free chain <=> proton + sulfate + chondroitin sulfate a (galnac4s-glca), degradation product 1 in the lysosome. N-acetylgalactosamine-4-sulfatase, lysosomal, encoded by Arsb.
- h2o + chondroitin sulfate a (galnac4s-glca), degradation product 1 => n-acetyl-d-galactosamine + chondroitin sulfate a (galnac4s-glca), degradation product 2 in the lysosome. beta-N-acetylhexosaminidase, lysosomal, encoded by Hexa or (Hexa and LOC100756663 and LOC100756951 and LOC100766960).
- h2o + chondroitin sulfate b / dermatan sulfate (idoa2s-galnac4s), free chain <=> proton + sulfate + chondroitin sulfate b / dermatan sulfate (idoa2s-galnac4s), degradation product 1 in the lysosome. N-acetylgalactosamine-4-sulfatase, lysosomal, encoded by Arsb.
- h2o + chondroitin sulfate b / dermatan sulfate (idoa2s-galnac4s), degradation product 1 => n-acetyl-d-galactosamine + chondroitin sulfate b / dermatan sulfate (idoa2s-galnac4s), degradation product 2 in the lysosome. beta-N-acetylhexosaminidase, lysosomal, encoded by Hexa or (Hexa and LOC100756663 and LOC100756951 and LOC100766960).
- h2o + chondroitin sulfate b / dermatan sulfate (idoa2s-galnac4s), degradation product 2 => proton + sulfate + chondroitin sulfate b / dermatan sulfate (idoa2s-galnac4s), degradation product 3 in the lysosome. iduronate-2-sulfatase, lysosomal, encoded by Ids.
- h2o + chondroitin sulfate b / dermatan sulfate (idoa2s-galnac4s), degradation product 3 => l-iduronate + chondroitin sulfate a (galnac4s-glca), degradation product 3 in the lysosome. alpha-L-iduronidase, lysosomal, encoded by Idua.
- h2o + chondroitin sulfate e (galnac4,6dis-glca), free chain <=> proton + sulfate + chondroitin sulfate e (galnac4,6dis-glca), degradation product 1 in the lysosome. N-acetylgalactosamine-4-sulfatase, lysosomal, encoded by Arsb.
- h2o + chondroitin sulfate e (galnac4,6dis-glca), degradation product 1 <=> proton + sulfate + chondroitin sulfate e (galnac4,6dis-glca), degradation product 2 in the lysosome. N-acetylgalactosamine-6-sulfatase, lysosomal, encoded by Ctsa and Glb1 and Galns and Neu1.
- h2o + chondroitin sulfate e (galnac4,6dis-glca), degradation product 2 => n-acetyl-d-galactosamine + chondroitin sulfate e (galnac4,6dis-glca), degradation product 3 in the lysosome. beta-N-acetylhexosaminidase, lysosomal, encoded by Hexa or (Hexa and LOC100756663 and LOC100756951 and LOC100766960).
- h2o + chondroitin sulfate e (galnac4,6dis-glca), degradation product 3 => d-glucuronate + chondroitin sulfate e (galnac4,6dis-glca), degradation product 4 in the lysosome. beta-glucuronidase, lysosomal, encoded by Gusb.
- 3 h2o + chondroitin sulfate e (galnac4,6dis-glca), degradation product 4 => 2 proton + 2 sulfate + n-acetyl-d-galactosamine + chondroitin sulfate e (galnac4,6dis-glca), degradation product 7 in the lysosome. Beta-N-Acetylhexosaminidase A, Lysosomal, encoded by Hexa or (Hexa and LOC100756663 and LOC100756951 and LOC100766960).
- 5 h2o + chondroitin sulfate e (galnac4,6dis-glca), degradation product 7 => 2 proton + 2 d-galactose + d-glucuronate + 2 sulfate + aldehydo-d-xylose in the lysosome. degradation of proteoglycan linkage region, lysosomal, no gene assigned.
- h2o + chondroitin sulfate e (galnac4,6dis-glca), degradation product 4 <=> proton + sulfate + chondroitin sulfate e (galnac4,6dis-glca), degradation product 5 in the lysosome. N-acetylgalactosamine-4-sulfatase, lysosomal, encoded by Arsb.
- h2o + chondroitin sulfate e (galnac4,6dis-glca), degradation product 5 <=> proton + sulfate + chondroitin sulfate e (galnac4,6dis-glca), degradation product 6 in the lysosome. N-acetylgalactosamine-6-sulfatase, lysosomal, encoded by Ctsa and Glb1 and Galns and Neu1.
- h2o + chondroitin sulfate e (galnac4,6dis-glca), degradation product 6 => n-acetyl-d-galactosamine + chondroitin sulfate e (galnac4,6dis-glca), degradation product 7 in the lysosome. beta-N-acetylhexosaminidase, lysosomal, encoded by Hexa or (Hexa and LOC100756663 and LOC100756951 and LOC100766960).
- h2o + chondroitin sulfate c (galnac6s-glca), free chain <=> proton + sulfate + chondroitin sulfate c (galnac6s-glca), degradation product 1 in the lysosome. N-acetylgalactosamine-6-sulfatase, lysosomal, encoded by Ctsa and Glb1 and Galns and Neu1.
- h2o + chondroitin sulfate c (galnac6s-glca), degradation product 1 => n-acetyl-d-galactosamine + chondroitin sulfate c (galnac6s-glca), degradation product 2 in the lysosome. beta-N-acetylhexosaminidase, lysosomal, encoded by Hexa or (Hexa and LOC100756663 and LOC100756951 and LOC100766960).
- h2o + chondroitin sulfate c (galnac6s-glca), degradation product 2 => d-glucuronate + chondroitin sulfate c (galnac6s-glca), degradation product 3 in the lysosome. beta-glucuronidase, lysosomal, encoded by Gusb.
- 2 h2o + chondroitin sulfate c (galnac6s-glca), degradation product 3 => proton + sulfate + n-acetyl-d-galactosamine + chondroitin sulfate c (galnac6s-glca), degradation product 5 in the lysosome. Beta-N-Acetylhexosaminidase A, Lysosomal, encoded by Hexa or (Hexa and LOC100756663 and LOC100756951 and LOC100766960).
- 4 h2o + chondroitin sulfate c (galnac6s-glca), degradation product 5 => proton + 2 d-galactose + d-glucuronate + sulfate + aldehydo-d-xylose in the lysosome. degradation of proteoglycan linkage region, lysosomal, no gene assigned.
- h2o + chondroitin sulfate c (galnac6s-glca), degradation product 3 <=> proton + sulfate + chondroitin sulfate c (galnac6s-glca), degradation product 4 in the lysosome. N-acetylgalactosamine-6-sulfatase, lysosomal, encoded by Ctsa and Glb1 and Galns and Neu1.
- h2o + chondroitin sulfate c (galnac6s-glca), degradation product 4 => n-acetyl-d-galactosamine + chondroitin sulfate c (galnac6s-glca), degradation product 5 in the lysosome. beta-N-acetylhexosaminidase, lysosomal, encoded by Hexa or (Hexa and LOC100756663 and LOC100756951 and LOC100766960).
- h2o + chondroitin sulfate d (glcnac6s-glca2s), free chain <=> proton + sulfate + chondroitin sulfate d (glcnac6s-glca2s), degradation product 1 in the lysosome. N-acetylgalactosamine-6-sulfatase, lysosomal, encoded by Ctsa and Glb1 and Galns and Neu1.
- h2o + chondroitin sulfate d (glcnac6s-glca2s), degradation product 1 => n-acetyl-d-galactosamine + chondroitin sulfate d (glcnac6s-glca2s), degradation product 2 in the lysosome. beta-N-acetylhexosaminidase, lysosomal, encoded by Hexa or (Hexa and LOC100756663 and LOC100756951 and LOC100766960).
- h2o + chondroitin sulfate d (glcnac6s-glca2s), degradation product 2 => proton + sulfate + chondroitin sulfate d (glcnac6s-glca2s), degradation product 3 in the lysosome. glucuronate-2-sulfatase, lysosomal, no gene assigned.
- h2o + chondroitin sulfate d (glcnac6s-glca2s), degradation product 3 => d-glucuronate + chondroitin sulfate d (glcnac6s-glca2s), degradation product 4 in the lysosome. beta-glucuronidase, lysosomal, encoded by Gusb.
- 2 h2o + chondroitin sulfate d (glcnac6s-glca2s), degradation product 4 => proton + sulfate + n-acetyl-d-galactosamine + chondroitin sulfate d (glcnac6s-glca2s), degradation product 6 in the lysosome. Beta-N-Acetylhexosaminidase A, Lysosomal, encoded by Hexa or (Hexa and LOC100756663 and LOC100756951 and LOC100766960).
- h2o + chondroitin sulfate d (glcnac6s-glca2s), degradation product 6 => proton + sulfate + chondroitin sulfate c (galnac6s-glca), degradation product 5 in the lysosome. glucuronate-2-sulfatase, lysosomal, no gene assigned.
- h2o + chondroitin sulfate d (glcnac6s-glca2s), degradation product 4 <=> proton + sulfate + chondroitin sulfate d (glcnac6s-glca2s), degradation product 5 in the lysosome. N-acetylgalactosamine-6-sulfatase, lysosomal, encoded by Ctsa and Glb1 and Galns and Neu1.
- h2o + chondroitin sulfate d (glcnac6s-glca2s), degradation product 5 => n-acetyl-d-galactosamine + chondroitin sulfate d (glcnac6s-glca2s), degradation product 6 in the lysosome. beta-N-acetylhexosaminidase, lysosomal, encoded by Hexa or (Hexa and LOC100756663 and LOC100756951 and LOC100766960).
- h2o + chondroitin sulfate b / dermatan sulfate (idoa2s-galnac4s) proteoglycan => protein-linked serine residue (glycosaminoglycan attachment site) + chondroitin sulfate b / dermatan sulfate (idoa2s-galnac4s), free chain in the lysosome. chondroitin sulfate B proteoglycan protease, lysosome (endosome), encoded by Hyal1.
- 2 h2o + chondroitin sulfate b / dermatan sulfate (idoa2s-galnac4s), free chain => proton + sulfate + n-acetyl-d-galactosamine + chondroitin sulfate b / dermatan sulfate (idoa2s-galnac4s), degradation product 2 in the lysosome. Beta-N-Acetylhexosaminidase A, Lysosomal, encoded by Hexa or (Hexa and LOC100756663 and LOC100756951 and LOC100766960).
- h2o + chondroitin sulfate c (galnac6s-glca) proteoglycan => protein-linked serine residue (glycosaminoglycan attachment site) + chondroitin sulfate c (galnac6s-glca), free chain in the lysosome. chondroitin sulfate C proteoglycan protease, lysosome (endosome), encoded by Hyal1.
- 2 h2o + chondroitin sulfate c (galnac6s-glca), free chain => proton + sulfate + n-acetyl-d-galactosamine + chondroitin sulfate c (galnac6s-glca), degradation product 2 in the lysosome. Beta-N-Acetylhexosaminidase A, Lysosomal, encoded by Hexa or (Hexa and LOC100756663 and LOC100756951 and LOC100766960).
- h2o + chondroitin sulfate d (glcnac6s-glca2s) proteoglycan => protein-linked serine residue (glycosaminoglycan attachment site) + chondroitin sulfate d (glcnac6s-glca2s), free chain in the lysosome. chondroitin sulfate D proteoglycan protease, lysosome (endosome), encoded by Hyal1.
- 2 h2o + chondroitin sulfate d (glcnac6s-glca2s), free chain => proton + sulfate + n-acetyl-d-galactosamine + chondroitin sulfate d (glcnac6s-glca2s), degradation product 2 in the lysosome. Beta-N-Acetylhexosaminidase A, Lysosomal, encoded by Hexa or (Hexa and LOC100756663 and LOC100756951 and LOC100766960).
- h2o + chondroitin sulfate e (galnac4,6dis-glca) proteoglycan => protein-linked serine residue (glycosaminoglycan attachment site) + chondroitin sulfate e (galnac4,6dis-glca), free chain in the lysosome. chondroitin sulfate E proteoglycan protease, lysosome (endosome), encoded by Hyal1.
- 3 h2o + chondroitin sulfate e (galnac4,6dis-glca), free chain => 2 proton + 2 sulfate + n-acetyl-d-galactosamine + chondroitin sulfate e (galnac4,6dis-glca), degradation product 3 in the lysosome. Beta-N-Acetylhexosaminidase A, Lysosomal, encoded by Hexa or (Hexa and LOC100756663 and LOC100756951 and LOC100766960).